AGORA2 Bacteroides nordii CL02T12C05: Citric acid cycle
Organism: Bacteroides nordii CL02T12C05
18 reactions and 20 genes.

reaction | equation | compartment | EC | gene rule | PMID
ACONTa: aconitase (half-reaction A, Citrate hydro-lyase) | Citrate <=> cis-Aconitate + H2O | cytosol | 4.2.1.3 | g.28918.CDS.1071 and unknown gene | -
ACONTb: aconitase (half-reaction B, Isocitrate hydro-lyase) | cis-Aconitate + H2O <=> Isocitrate | cytosol | 4.2.1.3 | g.28918.CDS.1071 and unknown gene | -
ICDHy: Isocitrate Dehydrogenase (NADP) | Isocitrate + NADP+ => 2-Oxoglutarate + CO2 + NADPH | cytosol | 1.1.1.42 | 997884.3.1292_7.peg | -
OOR2r: 2-oxoglutarate synthase (rev) | CO2 + Reduced ferredoxin + Succinyl-CoA <=> 2-Oxoglutarate + CoA + Oxidized ferredoxin + H+ | cytosol | 1.2.7.3 | 997884.3.1965_17.peg or 997884.3.1966_15.peg or 997884.3.1968_14.peg or 997884.3.1969_16.peg or 997884.3.4348_14.peg or 997884.3.4349_15.peg | -
OAASr: Oxaloacetate synthase, reversible | Citrate + CoA + H+ <=> Acetyl-CoA + H2O + Oxaloacetate | cytosol | 2.3.3.1, 2.3.3.3, 4.1.3.7 | 997884.3.1293.peg | -
MDH: Malate Dehydrogenase | L-malate + NAD+ <=> H+ + NADH + Oxaloacetate | cytosol | 1.1.1.299, 1.1.1.37 | 997884.3.4083_38.peg or 997884.3.854_38.peg | -
OAACLi: ITP oxaloacetate carboxy lyase adding ITP phosphoenolpyruvate forming, irreversible | ITP(3-) + Oxaloacetate => CO2 + IDP(3-) + Phosphoenolpyruvate | cytosol | - | g.28918.CDS.3398 | -
PPCKr: phosphoenolpyruvate carboxykinase | ATP + Oxaloacetate <=> ADP + CO2 + Phosphoenolpyruvate | cytosol | 4.1.1.49 | 997884.3.peg.4351 | -
PC: pyruvate carboxylase | ATP + Bicarbonate + Pyruvate => ADP + H+ + Oxaloacetate + phosphate | cytosol | 6.4.1.1 | g.28918.CDS.2299 | -
SUCD4: succinate dehyrdogenase | FADH2 + Ubiquinone-8 <=> FAD + Ubiquinol-8 | cytosol | 1.3.99.1 | g.28918.CDS.532 and g.28918.CDS.500 | -
FRD2: fumarate reductase | Fumarate + Menaquinol 8 => Menaquinone 8 + Succinate | cytosol | 1.3.99.1 | - | -
SUCDimq: succinate dehydrogenase (irreversible) (menaquinone8) | Menaquinone 8 + Succinate => Fumarate + Menaquinol 8 | cytosol | - | 997884.3.200_30.peg or 997884.3.201_27.peg or 997884.3.203_28.peg | -
FRD3: fumarate reductase | 2-Demethylmenaquinol 8 + Fumarate => 2-Demethylmenaquinone 8 + Succinate | cytosol | 1.3.99.1 | - | -
SUCD1: succinate dehydrogenase | FAD + Succinate <=> FADH2 + Fumarate | cytosol | 1.3.5.2 | - | -
FRD7: fumarate reductase | Fumarate + Ubiquinol-8 => Ubiquinone-8 + Succinate | cytosol | 1.3.99.1 | - | -
SUCDi: succinate dehydrogenase (irreversible) | Ubiquinone-8 + Succinate => Fumarate + Ubiquinol-8 | cytosol | 1.3.5.2 | 997884.3.200_30.peg or 997884.3.201_27.peg or 997884.3.203_28.peg | -
FUM: Fumarase | Fumarate + H2O <=> L-malate | cytosol | 4.2.1.2 | 997884.3.1047_35.peg | -
SUCOAS: succinyl-CoA synthetase (ADP-forming) | ATP + CoA + Succinate <=> ADP + phosphate + Succinyl-CoA | cytosol | 6.2.1.5 | - | -